SRR9222050.asm1 (Gibbons-Lab/2021_microbiome_course_data): Nucleotide Salvage Pathway
Organism: an organism or community that the file does not name
102 reactions and 50 genes.
The model file names no subsystems; reactions are grouped by the subsystem or pathway that their identifiers have in BiGG, VMH, KEGG or MetaCyc, so a group may be only a fragment of its pathway.

1. Adenylate kinase, EC 2.7.4.3
   AMP + ATP <-> 2 ADP  (cytosol)
   Genes: k141_38_120

2. Adentylate kinase (GTP), EC 2.7.4.10, 2.7.4.4
   AMP + GTP <-> ADP + GDP  (cytosol)
   Genes: k141_11_18 or k141_38_120

3. Adenylate cyclase, EC 4.6.1.1
   ATP -> CAMP + Diphosphate  (cytosol)
   Genes: k141_11_8

4. 3',5'-cyclic-nucleotide phosphodiesterase, EC 3.1.4.17, 3.1.4.53
   CAMP + H2O -> AMP + H+  (cytosol)

5. ADPribose diphosphatase, EC 3.6.1.13
   ADPribose + H2O -> AMP + 2 H+ + Alpha-D-Ribose 5-phosphate  (cytosol)
   Genes: k141_10_34 or k141_14_2 or k141_34_316

6. Ap4A synthetase, EC 2.7.7
   2 ATP + H+ -> P1,P4-Bis(5'-adenosyl) tetraphosphate + Diphosphate  (cytosol)
   Genes: k141_41_99

7. Ap4A hydrolase, EC 3.6.1.41
   P1,P4-Bis(5'-adenosyl) tetraphosphate + H2O -> 2 ADP + 2 H+  (cytosol)

8. ATP amine hydrolysis (spontaneous), EC 3.5.4.17, 3.5.4.18
   ATP + H2O + H+ -> ITP + Ammonium  (cytosol)
   Genes: none (spontaneous)

9. Adentylate kinase (ITP)
   AMP + ITP <-> ADP + IDP  (cytosol)
   Genes: k141_38_120

10. Nucleoside-triphosphatase (ITP), EC 3.6.1.5
   H2O + ITP -> H+ + IDP + Phosphate  (cytosol)
   Genes: k141_25_13

11. Nucleoside triphosphate pyrophosphorylase (itp), EC 3.6.1.-, 3.6.1.8, 3.6.1.9
   H2O + ITP -> H+ + IMP + Diphosphate  (cytosol)
   Genes: k141_42_35

12. 5'-nucleotidase (IMP), EC 3.1.3.5, 3.1.3.99
   H2O + IMP -> Inosine + Phosphate  (cytosol)
   Genes: k141_29_85

13. Purine-nucleoside phosphorylase (Inosine), EC 2.4.2.1, 2.4.2.15
   Inosine + Phosphate <-> Hypoxanthine + Alpha-D-Ribose 1-phosphate  (cytosol)
   Genes: k141_34_329 or k141_34_332

14. Hypoxanthine phosphoribosyltransferase (Hypoxanthine), EC 2.4.2.8
   Hypoxanthine + 5-Phospho-alpha-D-ribose 1-diphosphate -> IMP + Diphosphate  (cytosol)
   Genes: k141_32_73

15. Purine-nucleoside phosphorylase (Deoxyinosine), EC 2.4.2.1, 2.4.2.4
   Deoxyinosine + Phosphate <-> 2-Deoxy-D-ribose 1-phosphate + Hypoxanthine  (cytosol)
   Genes: k141_34_329 or k141_34_332

16. Deoxyuridine phosphorylase, EC 2.4.2.1, 2.4.2.2, 2.4.2.3, 2.4.2.4
   Deoxyuridine + Phosphate <-> 2-Deoxy-D-ribose 1-phosphate + Uracil  (cytosol)
   Genes: k141_34_329 or k141_34_332 or k141_34_40

17. Purine-nucleoside phosphorylase (Deoxyadenosine), EC 2.4.2.1
   Deoxyadenosine + Phosphate <-> 2-Deoxy-D-ribose 1-phosphate + Adenine  (cytosol)
   Genes: k141_34_329 or k141_34_332

18. Purine-nucleoside phosphorylase (Deoxyguanosine), EC 2.4.2.1, 2.4.2.4
   Deoxyguanosine + Phosphate <-> 2-Deoxy-D-ribose 1-phosphate + Guanine  (cytosol)
   Genes: k141_34_329 or k141_34_332

19. Thymidine phosphorylase, EC 2.4.2.2, 2.4.2.4
   Phosphate + Thymidine <-> 2-Deoxy-D-ribose 1-phosphate + Thymine  (cytosol)
   Genes: k141_34_332 or k141_34_40

20. Guanine phosphoribosyltransferase, EC 2.4.2.22, 2.4.2.7, 2.4.2.8
   Guanine + 5-Phospho-alpha-D-ribose 1-diphosphate -> GMP + Diphosphate  (cytosol)
   Genes: k141_32_73 or k141_34_321 or k141_41_169

21. Guanylate kinase (GMP:ATP), EC 2.7.4.8
   ATP + GMP <-> ADP + GDP  (cytosol)
   Genes: k141_11_18

22. 5'-nucleotidase (GMP), EC 3.1.3.5
   GMP + H2O -> Guanosine + Phosphate  (cytosol)
   Genes: k141_29_85 or k141_34_22

23. Purine-nucleoside phosphorylase (Guanosine), EC 2.4.2.1, 2.4.2.15
   Guanosine + Phosphate <-> Guanine + Alpha-D-Ribose 1-phosphate  (cytosol)
   Genes: k141_34_329 or k141_34_332

24. Purine-nucleoside phosphorylase (Adenosine), EC 2.4.2.1
   Adenosine + Phosphate <-> Adenine + Alpha-D-Ribose 1-phosphate  (cytosol)
   Genes: k141_14_4 or k141_34_329 or k141_34_332

25. Adenine phosphoribosyltransferase, EC 2.4.2.7, 2.4.2.8
   Adenine + 5-Phospho-alpha-D-ribose 1-diphosphate -> AMP + Diphosphate  (cytosol)
   Genes: k141_25_8 or k141_32_73 or k141_34_321 or k141_41_169

26. Purine-nucleoside phosphorylase (Xanthosine), EC 2.4.2.-, 2.4.2.1
   Phosphate + Xanthosine <-> Alpha-D-Ribose 1-phosphate + Xanthine  (cytosol)
   Genes: k141_34_329 or k141_34_332

27. Pyrimidine-nucleoside phosphorylase (uracil), EC 2.4.2.2, 2.4.2.3
   Phosphate + Uridine <-> Alpha-D-Ribose 1-phosphate + Uracil  (cytosol)
   Genes: k141_34_329 or k141_34_40

28. Uracil phosphoribosyltransferase, EC 2.4.2.9
   5-Phospho-alpha-D-ribose 1-diphosphate + Uracil -> Diphosphate + UMP  (cytosol)
   Genes: k141_34_87 or k141_41_4

29. 5'-nucleotidase (UMP), EC 3.1.3.5
   H2O + UMP -> Phosphate + Uridine  (cytosol)
   Genes: k141_29_85 or k141_34_22

30. Uridine kinase  ATPUridine, EC 2.7.1.213, 2.7.1.48
   ATP + Uridine -> ADP + H+ + UMP  (cytosol)
   Genes: k141_41_185

31. UMP kinase, EC 2.7.4.14, 2.7.4.22, 2.7.4.4
   ATP + UMP <-> ADP + UDP  (cytosol)
   Genes: k141_14_206 or k141_41_32 or (k141_14_206 and k141_41_32)

32. Uridine kinase (GTP:Uridine), EC 2.7.1.48
   GTP + Uridine -> GDP + H+ + UMP  (cytosol)
   Genes: k141_41_185

33. Xanthine phosphoribosyltransferase, EC 2.4.2.22, 2.4.2.8
   5-Phospho-alpha-D-ribose 1-diphosphate + Xanthine -> Diphosphate + Xanthosine 5'-phosphate  (cytosol)
   Genes: k141_32_73 or k141_34_250

34. 5'-nucleotidase (XMP), EC 3.1.3.5
   H2O + Xanthosine 5'-phosphate -> Phosphate + Xanthosine  (cytosol)
   Genes: k141_29_85

35. Cytosine deaminase, EC 3.5.4.1
   Cytosine + H2O + H+ -> Ammonium + Uracil  (cytosol)
   Genes: k141_21_21

36. Cytidylate kinase (CMP), EC 2.7.4.14, 2.7.4.25
   ATP + CMP <-> ADP + CDP  (cytosol)
   Genes: k141_14_206

37. Nucleoside-diphosphate kinase (ATP:CDP), EC 2.7.4.6
   ATP + CDP <-> ADP + CTP  (cytosol)
   Genes: k141_14_155 or k141_38_120

38. Nucleoside-triphosphatase (CTP), EC 3.6.1.15, 3.6.1.5
   CTP + H2O -> CDP + H+ + Phosphate  (cytosol)
   Genes: k141_25_13

39. Pyruvate kinase(4), EC 2.7.1.40
   CDP + H+ + Phosphoenolpyruvate -> CTP + Pyruvate  (cytosol)
   Genes: k141_14_155

40. Nucleoside triphosphate pyrophosphorylase (ctp), EC 3.6.1.65, 3.6.1.8, 3.6.1.9
   CTP + H2O -> CMP + H+ + Diphosphate  (cytosol)
   Genes: k141_26_63

41. Ribonucleoside triphosphate reductase  CTP, EC 1.17.4.2
   CTP + Reduced thioredoxin -> DCTP + H2O + Oxidized thioredoxin  (cytosol)
   Genes: k141_22_3 or k141_30_37 or (k141_22_3 and k141_22_6)

42. DCTP deaminase, EC 3.5.4.13
   DCTP + H2O + H+ -> DUTP + Ammonium  (cytosol)
   Genes: k141_14_211

43. DUTP diphosphatase, EC 3.6.1.-, 3.6.1.23, 3.6.1.9
   DUTP + H2O -> DUMP + H+ + Diphosphate  (cytosol)
   Genes: k141_3_2

44. Thymidylate synthase, EC 2.1.1.45
   DUMP + 5,10-Methylenetetrahydrofolate -> 7,8-Dihydrofolate + DTMP  (cytosol)
   Genes: k141_34_117

45. DTMP kinase, EC 2.7.4.12, 2.7.4.13, 2.7.4.9
   ATP + DTMP <-> ADP + DTDP  (cytosol)
   Genes: k141_41_14

46. Nucleoside-diphosphate kinase (ATP:dTDP), EC 2.7.4.6
   ATP + DTDP <-> ADP + DTTP  (cytosol)
   Genes: k141_38_120

47. Nucleoside triphosphate pyrophosphorylase (dttp), EC 3.6.1.19, 3.6.1.9
   DTTP + H2O -> DTMP + H+ + Diphosphate  (cytosol)
   Genes: k141_10_11

48. 5'-nucleotidase (dTMP), EC 3.1.3.35, 3.1.3.5, 3.1.3.89
   DTMP + H2O -> Phosphate + Thymidine  (cytosol)
   Genes: k141_29_85

49. Thymidine kinase (ATP:thymidine), EC 2.7.1.145, 2.7.1.21
   ATP + Thymidine -> ADP + DTMP + H+  (cytosol)
   Genes: k141_34_245 or k141_41_14

50. Uridylate kinase (dUMP), EC 2.7.4.13, 2.7.4.4, 2.7.4.9
   ATP + DUMP <-> ADP + DUDP  (cytosol)
   Genes: k141_14_206 or k141_41_14 or k141_41_32

51. Nucleoside-diphosphate kinase (ATP:dUDP), EC 2.7.4.6
   ATP + DUDP <-> ADP + DUTP  (cytosol)
   Genes: k141_38_120

52. Nucleoside-diphosphate kinase (ATP:dCDP), EC 2.7.4.6
   ATP + DCDP <-> ADP + DCTP  (cytosol)
   Genes: k141_38_120

53. Nucleoside triphosphate pyrophosphorylase (dctp), EC 3.6.1.12, 3.6.1.65, 3.6.1.9
   DCTP + H2O -> DCMP + H+ + Diphosphate  (cytosol)
   Genes: k141_10_11 or k141_26_63

54. Cytidylate kinase (dCMP), EC 2.7.4.13, 2.7.4.14, 2.7.4.25
   ATP + DCMP <-> ADP + DCDP  (cytosol)
   Genes: k141_14_206

55. 5'-nucleotidase (dCMP), EC 3.1.3.5, 3.1.3.89
   DCMP + H2O -> Deoxycytidine + Phosphate  (cytosol)
   Genes: k141_29_85

56. Deoxycytidine deaminase, EC 3.5.4.5
   Deoxycytidine + H2O + H+ -> Deoxyuridine + Ammonium  (cytosol)
   Genes: k141_34_42

57. Deoxyuridine kinase (ATP:Deoxyuridine), EC 2.7.1.145, 2.7.1.21
   ATP + Deoxyuridine -> ADP + DUMP + H+  (cytosol)
   Genes: k141_34_245

58. Ribonucleoside-triphosphate reductase (CTP) (flavodoxin)
   CTP + Flavodoxin (reduced) - obsolete -> DCTP + Flavodoxin (oxidized) - obsolete + H2O  (cytosol)
   Genes: k141_22_3 or (k141_22_3 and k141_22_6)

59. Ribonucleoside-diphosphate reductase (CDP), EC 1.17.4.1
   CDP + Reduced thioredoxin -> DCDP + H2O + Oxidized thioredoxin  (cytosol)
   Genes: k141_14_58 or k141_18_14 or (k141_14_57 and k141_14_58) or (k141_14_58 and k141_18_14) or (k141_14_58 and k141_30_37)

60. Ribonucleoside-diphosphate reductase (CDP) (glutaredoxin)
   CDP + Glutaredoxin (reduced) -> DCDP + Glutaredoxin (oxidized) + H2O  (cytosol)
   Genes: k141_14_58 or (k141_14_57 and k141_14_58)

61. GTP diphosphohydrolase, EC 3.6.1.5
   GTP + 2 H2O -> GMP + 2 H+ + 2 Phosphate  (cytosol)
   Genes: k141_30_112

62. GTP amine hydrolysis (spontaneous)
   GTP + H2O + H+ -> Ammonium + XTP  (cytosol)
   Genes: none (spontaneous)

63. Nucleoside triphosphate pyrophosphorylase (xtp), EC 3.6.1.-, 3.6.1.66
   H2O + XTP -> H+ + Diphosphate + Xanthosine 5'-phosphate  (cytosol)
   Genes: k141_42_35

64. Nucleoside-diphosphate kinase (ATP:GDP), EC 2.7.4.6
   ATP + GDP <-> ADP + GTP  (cytosol)
   Genes: k141_14_155 or k141_38_120

65. Nucleoside-diphosphate kinase (ATP:UDP), EC 2.7.4.6
   ATP + UDP <-> ADP + UTP  (cytosol)
   Genes: k141_38_120

66. Ribonucleoside triphosphate reductase  UTP, EC 1.17.4.2
   Reduced thioredoxin + UTP -> DUTP + H2O + Oxidized thioredoxin  (cytosol)
   Genes: k141_22_3 or k141_30_37 or (k141_22_3 and k141_22_6)

67. Ribonucleoside-triphosphate reductase (UTP) (flavodoxin)
   Flavodoxin (reduced) - obsolete + UTP -> DUTP + Flavodoxin (oxidized) - obsolete + H2O  (cytosol)
   Genes: k141_22_3 or (k141_22_3 and k141_22_6)

68. Nicotinate-nucleotide adenylyltransferase, EC 2.7.7.1, 2.7.7.18
   ATP + H+ + Nicotinate D-ribonucleotide <-> Deamino-NAD+ + Diphosphate  (cytosol)
   Genes: k141_14_271 or k141_26_18

69. 5'-nucleotidase (UMP), EC 3.1.3.5
   H2O + UMP -> Phosphate + Uridine  (periplasm)
   Genes: k141_29_85

70. 5'-nucleotidase (CMP), EC 3.1.3.5, 3.1.3.91
   CMP + H2O -> Cytidine + Phosphate  (cytosol)
   Genes: k141_29_85 or k141_34_22

71. Cytidine deaminase, EC 3.5.4.5
   Cytidine + H2O + H+ -> Ammonium + Uridine  (cytosol)
   Genes: k141_34_42

72. ATP:cytidine 5'-phosphotransferase, EC 2.7.1.213, 2.7.1.48
   ATP + Cytidine -> ADP + CMP + H+  (cytosol)
   Genes: k141_41_185

73. Cytidine kinase (GTP), EC 2.7.1.213, 2.7.1.48
   Cytidine + GTP -> CMP + GDP + H+  (cytosol)
   Genes: k141_41_185

74. 5'-nucleotidase (AMP), EC 3.1.3.5
   AMP + H2O -> Adenosine + Phosphate  (cytosol)
   Genes: k141_29_85 or k141_34_22

75. Adenosine deaminase, EC 3.5.4.4
   Adenosine + H2O + H+ -> Inosine + Ammonium  (cytosol)
   Genes: k141_21_21 or k141_41_173

76. Adenosine kinase, EC 2.7.1.20, 2.7.1.74
   Adenosine + ATP -> ADP + AMP + H+  (cytosol)
   Genes: k141_38_120

77. Nucleoside-triphosphatase (GTP), EC 3.6.1.15, 3.6.1.5, 3.6.5.1, 3.6.5.2, 3.6.5.3, 3.6.5.4, 3.6.5.5, 3.6.5.6
   GTP + H2O -> GDP + H+ + Phosphate  (cytosol)
   Genes: k141_25_13 or k141_25_4 or k141_41_158 or k141_8_37 or (k141_25_4 and k141_41_105 and k141_42_35)

78. Nucleoside triphosphate pyrophosphorylase (gtp), EC 3.6.1.-, 3.6.1.8, 3.6.1.9
   GTP + H2O -> GMP + H+ + Diphosphate  (cytosol)
   Genes: k141_32_36

79. Pyruvate kinase(2), EC 2.7.1.40
   H+ + Phosphoenolpyruvate + UDP -> Pyruvate + UTP  (cytosol)
   Genes: k141_14_155

80. Pyruvate kinase(3), EC 2.7.1.40
   GDP + H+ + Phosphoenolpyruvate -> GTP + Pyruvate  (cytosol)
   Genes: k141_14_155

81. Ribonucleoside-diphosphate reductase (ADP), EC 1.17.4.1
   ADP + Reduced thioredoxin -> DADP + H2O + Oxidized thioredoxin  (cytosol)
   Genes: k141_14_57 or k141_14_58 or k141_18_14 or (k141_14_57 and k141_14_58) or (k141_14_58 and k141_18_14) or (k141_14_58 and k141_30_37)

82. Deoxyadenylate kinase, EC 2.7.4.11, 2.7.4.13, 2.7.4.3
   ATP + DAMP <-> ADP + DADP  (cytosol)
   Genes: k141_38_120

83. Nucleoside-diphosphate kinase (ATP:dADP), EC 2.7.4.6
   ATP + DADP <-> ADP + DATP  (cytosol)
   Genes: k141_38_120

84. DATP amine hydrolysis (spontaneous)
   DATP + H2O + H+ -> DITP(4-) + Ammonium  (cytosol)
   Genes: none (spontaneous)

85. Nucleoside triphosphate pyrophosphorylase (ditp), EC 3.6.1.-, 3.6.1.66
   DITP(4-) + H2O -> DIMP C10H12N4O7P + H+ + Diphosphate  (cytosol)
   Genes: k141_42_35

86. 5'-nucleotidase (dIMP)
   DIMP C10H12N4O7P + H2O -> Deoxyinosine + Phosphate  (cytosol)

87. Nucleoside triphosphate pyrophosphorylase (datp), EC 3.6.1.19, 3.6.1.9
   DATP + H2O -> DAMP + H+ + Diphosphate  (cytosol)
   Genes: k141_10_11

88. 5'-nucleotidase (dAMP), EC 3.1.3.5, 3.1.3.89
   DAMP + H2O -> Deoxyadenosine + Phosphate  (cytosol)
   Genes: k141_29_85

89. Deoxyadenosine deaminase, EC 3.5.4.4
   Deoxyadenosine + H2O + H+ -> Deoxyinosine + Ammonium  (cytosol)
   Genes: k141_21_21 or k141_41_173

90. Ribonucleoside-diphosphate reductase (ADP) (glutaredoxin)
   ADP + Glutaredoxin (reduced) -> DADP + Glutaredoxin (oxidized) + H2O  (cytosol)
   Genes: k141_14_58 or (k141_14_57 and k141_14_58)

91. Ribonucleoside-diphosphate reductase (GDP), EC 1.17.4.1
   GDP + Reduced thioredoxin -> DGDP + H2O + Oxidized thioredoxin  (cytosol)
   Genes: k141_14_58 or k141_18_14 or (k141_14_57 and k141_14_58) or (k141_14_58 and k141_18_14) or (k141_14_58 and k141_30_37)

92. Deoxyguanylate kinase (dGMP:ATP), EC 2.7.4.12, 2.7.4.13, 2.7.4.8
   ATP + DGMP <-> ADP + DGDP  (cytosol)
   Genes: k141_11_18

93. Nucleoside-diphosphate kinase (ATP:dGDP), EC 2.7.4.6
   ATP + DGDP <-> ADP + DGTP  (cytosol)
   Genes: k141_38_120

94. Nucleoside triphosphate pyrophosphorylase (dgtp), EC 3.6.1.-, 3.6.1.19, 3.6.1.9
   DGTP + H2O -> DGMP + H+ + Diphosphate  (cytosol)
   Genes: k141_32_36

95. 5'-nucleotidase (dGMP), EC 3.1.3.5, 3.1.3.89
   DGMP + H2O -> Deoxyguanosine + Phosphate  (cytosol)
   Genes: k141_29_85

96. Ribonucleoside-diphosphate reductase (GDP) (glutaredoxin)
   GDP + Glutaredoxin (reduced) -> DGDP + Glutaredoxin (oxidized) + H2O  (cytosol)
   Genes: k141_14_58 or (k141_14_57 and k141_14_58)

97. Ribonucleoside-diphosphate reductase (UDP), EC 1.17.4.1
   Reduced thioredoxin + UDP -> DUDP + H2O + Oxidized thioredoxin  (cytosol)
   Genes: k141_14_57 or k141_14_58 or k141_18_14 or (k141_14_57 and k141_14_58) or (k141_14_58 and k141_18_14) or (k141_14_58 and k141_30_37)

98. Ribonucleoside-diphosphate reductase (UDP) (glutaredoxin)
   Glutaredoxin (reduced) + UDP -> DUDP + Glutaredoxin (oxidized) + H2O  (cytosol)
   Genes: k141_14_58 or (k141_14_57 and k141_14_58)

99. Ribonucleoside triphosphate reductase  ATP, EC 1.17.4.2
   ATP + Reduced thioredoxin -> DATP + H2O + Oxidized thioredoxin  (cytosol)
   Genes: k141_22_3 or k141_30_37 or (k141_22_3 and k141_22_6)

100. Ribonucleoside-triphosphate reductase (ATP) (flavodoxin)
   ATP + Flavodoxin (reduced) - obsolete -> DATP + Flavodoxin (oxidized) - obsolete + H2O  (cytosol)
   Genes: k141_22_3 or (k141_22_3 and k141_22_6)

101. Ribonucleoside triphosphate reductase  GTP, EC 1.17.4.2
   GTP + Reduced thioredoxin -> DGTP + H2O + Oxidized thioredoxin  (cytosol)
   Genes: k141_22_3 or k141_30_37 or (k141_22_3 and k141_22_6)

102. Ribonucleoside-triphosphate reductase (GTP) (flavodoxin)
   Flavodoxin (reduced) - obsolete + GTP -> DGTP + Flavodoxin (oxidized) - obsolete + H2O  (cytosol)
   Genes: k141_22_3 or (k141_22_3 and k141_22_6)